EMBL GEMs Caecibacter massiliensis Marseille P2974: TCA cycle
Organism: Caecibacter massiliensis Marseille P2974
3 reactions and 2 genes.
The model file names no subsystems; reactions are grouped by the subsystem or pathway that their identifiers have in BiGG, VMH, KEGG or MetaCyc, so a group may be only a fragment of its pathway.

reaction | equation | compartment | EC | gene rule | PMID
Pyruvate carboxylase | ATP + Bicarbonate + Pyruvate => ADP + H+ + Oxaloacetate + Phosphate | cytosol | 6.4.1.1 | WP_059076672.1 | -
Pyruvate dehydrogenase (dihydrolipoamide dehydrogenase) reversible | NAD+ + Dihydrolipoamide => H+ + NADH + Lipoamide | cytosol | 1.8.1.4 | WP_083237170.1 | -
Oxoglutarate dehydrogenase (lipoamide) | 2-Oxoglutarate + H+ + Lipoamide <=> CO2 + S Succinyldihydrolipoamide | cytosol | 1.2.4.2 | - | -